Pyrimidine catabolism in Rhizobium leguminosarum OV483
Subsystem of EMBL GEMs Rhizobium leguminosarum OV483, a genome-scale metabolic model of Rhizobium leguminosarum OV483. It holds 3 reactions and 3 genes.
The model file names no subsystems; reactions are grouped by the subsystem or pathway that their identifiers have in BiGG, VMH, KEGG or MetaCyc, so a group may be only a fragment of its pathway.

1. Dihydropyrimidinase (5,6-dihydrouracil), EC 3.5.2.2
   5,6-dihydrouracil + H2O => H+ + N-Carbamoyl-beta-alanine  (cytosol)
   Genes: WP_037065301.1

2. B-ureidopropionase, EC 3.5.1.6
   2 H+ + H2O + N-Carbamoyl-beta-alanine => Beta-Alanine + CO2 + Ammonium  (cytosol)
   Genes: WP_037062391.1

3. Dihydrouracil dehydrogenase (NADP), EC 1.3.1.2
   5,6-dihydrouracil + Nicotinamide adenine dinucleotide phosphate <=> H+ + Nicotinamide adenine dinucleotide phosphate - reduced + Uracil  (cytosol)
   Genes: WP_037062385.1

Genes: WP_037065301.1, WP_037062385.1, WP_037062391.1